Synechocystis sp. PCC 6803 (matthiaskoenig/cy3sbml): Oxidative Phosphorylation
Organism: Synechocystis sp. PCC 6803
17 reactions and 61 genes.
The model file names no subsystems; reactions are grouped by the subsystem or pathway that their identifiers have in BiGG, VMH, KEGG or MetaCyc, so a group may be only a fragment of its pathway.

1. ATP synthase (four protons for one ATP) (periplasm) (ATPS4rpp_1)
   14 H+ [periplasm] + 3 Phosphate [cytosol] + 3 ADP [cytosol] → 3 H2O [cytosol] + 11 H+ [cytosol] + 3 ATP [cytosol]
   Genes: atpH and atpB and atpD and atpF and atpI and atpG and atpA and atpC and atpE and atp1

2. ATP synthetase(u) (ATPSu)
   3 Phosphate [cytosol] + 3 ADP [cytosol] + 14 H+ [thylakoid] → 3 H2O [cytosol] + 11 H+ [cytosol] + 3 ATP [cytosol]
   Genes: atpH and atpB and atpD and atpF and atpI and atpG and atpA and atpC and atpE and atp1

3. NADH dehydrogenase 2 (plastoquinone-8) (tilacoide) (NDH2_syn)
   H+ [cytosol] + Nicotinamide adenine dinucleotide - reduced [cytosol] + Plastoquinone [thylakoid] → Nicotinamide adenine dinucleotide [cytosol] + Plastoquinol [thylakoid]
   Genes: ndh or ndh or ndh

4. NAD(P)H dehydrogenase (plastoquinone-8 & 3 protons) (tilacoide) (NDH1_1u)
   Nicotinamide adenine dinucleotide phosphate - reduced [cytosol] + 4 H+ [cytosol] + Plastoquinone [thylakoid] → 3 H+ [thylakoid] + Nicotinamide adenine dinucleotide phosphate [cytosol] + Plastoquinol [thylakoid]
   Genes: hoxF and sll1262 and (ndhK or sll8031) and ndhI and ndhG and ndhC and ndhA and (ndhD or ndhD2) and ndhF and ndhB and ndhE and ndhH and ndhJ and slr1623 and sll1220 and hoxU

5. NAD(P)H dehydrogenase (plastoquinone-8 & 3 protons) (tilacoide) (NDH1_2u)
   4 H+ [cytosol] + Nicotinamide adenine dinucleotide - reduced [cytosol] + Plastoquinone [thylakoid] → Nicotinamide adenine dinucleotide [cytosol] + 3 H+ [thylakoid] + Plastoquinol [thylakoid]
   Genes: hoxF and sll1262 and (ndhK or sll8031) and ndhI and ndhG and ndhC and ndhA and (ndhD or ndhD2) and ndhF and ndhB and ndhE and ndhH and ndhJ and slr1623 and sll1220 and hoxU

6. NADH dehydrogenase (ubiquinone-8 ) (NADH5)
   H+ + Nicotinamide adenine dinucleotide - reduced + Ubiquinone-8 → Nicotinamide adenine dinucleotide + Ubiquinol-8  (cytosol)
   Genes: ndh or ndh or ndh or ndhB

7. NAD transhydrogenase (NADTRHD), EC 1.6.1.1, 1.6.1.2, 1.6.1.3
   Nicotinamide adenine dinucleotide phosphate - reduced + Nicotinamide adenine dinucleotide → Nicotinamide adenine dinucleotide - reduced + Nicotinamide adenine dinucleotide phosphate  (cytosol)
   Genes: pntA and pntB

8. succinate dehydrogenase (tilacoild) (SUCDu_syn)
   Succinate [cytosol] + Plastoquinone [thylakoid] → Fumarate [cytosol] + Plastoquinol [thylakoid]
   Genes: sdhB and frdA and sdhB

9. succinate dehydrogenase (irreversible) (SUCDi)
   Succinate + Ubiquinone-8 → Fumarate + Ubiquinol-8  (cytosol)
   Genes: sdhB and frdA and sdhB

10. thioredoxin reductase (NADPH) (TRDR), EC 1.6.4.5, 1.8.1.9
   Nicotinamide adenine dinucleotide phosphate - reduced + H+ + Oxidized thioredoxin → Reduced thioredoxin + Nicotinamide adenine dinucleotide phosphate  (cytosol)
   Genes: slr0600

11. cytochrome b6/f complex periplasm (CBFCpp)
   2 H+ [cytosol] + Plastoquinol [periplasm] + 2 Plastocyanin(Cu2+) [periplasm] → 4 H+ [periplasm] + 2 Plastocyanin(Cu+) [periplasm] + Plastoquinone [periplasm]
   Genes: apcE and apcC and apcA and cpcG and cpcE and cpcC and cpcB and ycf6 and ssl3803 and petE and petC and petC and petA and petB and petC and petD and petG and petM and cpcA and cpcC and cpcD and cpcF and cpcG and apcB and apcD and apcF

12. cytochrome c oxidase, synechocystis (2 protons periplasm) (CYO1b2pp_syn)
   2 Plastocyanin(Cu+) [periplasm] + 0.5 O2 [periplasm] + 4 H+ [cytosol] → 2 H+ [periplasm] + H2O [periplasm] + 2 Plastocyanin(Cu2+) [periplasm]
   Genes: (ctaC or ctaC) and (ctaD or ctaD) and (ctaE or ctaE)

13. NAD(P)H dehydrogenase (plastoquinone-8 & 3 protons) (periplasm) (NDH1_2p)
   Plastoquinone [periplasm] + 4 H+ [cytosol] + Nicotinamide adenine dinucleotide - reduced [cytosol] → 3 H+ [periplasm] + Plastoquinol [periplasm] + Nicotinamide adenine dinucleotide [cytosol]
   Genes: hoxF and sll1262 and (ndhK or sll8031) and ndhI and ndhG and ndhC and ndhA and (ndhD or ndhD2) and ndhF and ndhB and ndhE and ndhH and ndhJ and slr1623 and sll1220 and hoxU

14. cytochrome b6/f complex periplasm (CBFC2pp)
   Plastoquinol [periplasm] + 2 H+ [cytosol] + 2 Ferricytochrome c6 [periplasm] → 4 H+ [periplasm] + Plastoquinone [periplasm] + 2 Ferrocytochrome c6 [periplasm]
   Genes: apcE and apcC and apcA and cpcG and cpcE and cpcC and cpcB and ycf6 and ssl3803 and petE and petC and petC and petA and petB and petC and petD and petG and petM and cpcA and cpcC and cpcD and cpcF and cpcG and apcB and apcD and apcF

15. cytochrome c oxidase, synechocystis (2 protons) (CYO1bpp_syn)
   0.5 O2 [periplasm] + 4 H+ [cytosol] + 2 Ferrocytochrome c6 [periplasm] → 2 H+ [periplasm] + H2O [periplasm] + 2 Ferricytochrome c6 [periplasm]
   Genes: (ctaC or ctaC) and (ctaD or ctaD) and (ctaE or ctaE)

16. NAD(P)H dehydrogenase (plastoquinone-8 & 3 protons) (periplasm) (NDH1_1p)
   Plastoquinone [periplasm] + 4 H+ [cytosol] + Nicotinamide adenine dinucleotide phosphate - reduced [cytosol] → 3 H+ [periplasm] + Plastoquinol [periplasm] + Nicotinamide adenine dinucleotide phosphate [cytosol]
   Genes: hoxF and sll1262 and (ndhK or sll8031) and ndhI and ndhG and ndhC and ndhA and (ndhD or ndhD2) and ndhF and ndhB and ndhE and ndhH and ndhJ and slr1623 and sll1220 and hoxU

17. cytochrome oxidase bd (plastocianine-8 - 2 protons) (periplasm) (CYTBDpp_1)
   0.5 O2 + Plastoquinol → Plastoquinone + H2O  (periplasm)
   Genes: cydA and cydB

Genes: atpH, atpB, atpD, atpF, atpI, atpG, atpA, atpC, atpE, atp1, apcE, apcC, apcA, cpcG, cpcE, cpcC, cpcB, ycf6, ssl3803, petE, petC, petA, petB, petD, petG, petM, cpcA, cpcD, cpcF, apcB, apcD, apcF, ctaC, ctaD, ctaE, cydA, cydB, hoxF, sll1262, ndhK, sll8031, ndhI, ndhG, ndhC, ndhA, ndhD, ndhD2, ndhF, ndhB, ndhE, ndhH, ndhJ, slr1623, sll1220, hoxU, ndh, pntA, pntB, sdhB, frdA, slr0600